TCA cycle VI (Helicobacter) in Phenylobacterium zucineum
Subsystem of Phenylobacterium-zucineum (paromita98/RECONSTRUCTION-OF-GENOME-SCALE-METABOLIC-MODEL), a genome-scale metabolic model of Phenylobacterium zucineum. It holds 27 reactions and 5 genes.

1. (S)-Malate:oxygen oxidoreductase (rxn00264_c0), EC 1.1.5.4, 1.1.3.3
   O2 + L-Malate => H2O2 + Oxaloacetate  (cytosol)

2. acetyl-CoA:oxaloacetate C-acetyltransferase (thioester-hydrolysing) (rxn00256_c0), EC 2.3.3.3, 2.3.3.16, 2.3.3.1, 4.1.3.7
   H2O + Acetyl-CoA + Oxaloacetate => H+ + CoA + Citrate  (cytosol)

3. citrate hydroxymutase (rxn00973_c0), EC 4.2.1.3, 4.2.1.4
   Citrate <=> Isocitrate  (cytosol)

4. Isocitrate:NADP+ oxidoreductase (decarboxylating) (rxn00198_c0), EC 1.1.1.42
   NADP + Isocitrate => CO2 + 2-Oxoglutarate + NADPH  (cytosol)
   Genes: NC_011144_1_1098777_1097584

5. 2-oxoglutarate synthase (rxn31312_c0), EC 1.2.7.3, 1.2.7.9
   CO2 + H+ + Succinyl-CoA + 2 Reducedferredoxin <=> 2-Oxoglutarate + CoA + 2 Oxidizedferredoxin  (cytosol)

6. Isocitrate:NADP+ oxidoreductase (decarboxylating) (rxn01387_c0), EC 1.1.1.42
   NADP + Isocitrate <=> H+ + NADPH + Oxalosuccinate  (cytosol)
   Genes: NC_011144_1_1098777_1097584

7. oxalosuccinate carboxy-lyase (2-oxoglutarate-forming) (rxn00199_c0), EC 1.1.1.42
   H+ + Oxalosuccinate => CO2 + 2-Oxoglutarate  (cytosol)
   Genes: NC_011144_1_1098777_1097584

8. Isocitrate:NADP+ oxidoreductase (rxn15278_c0), EC 1.1.1.42
   NADP + D-threo-Isocitric acid <=> H+ + NADPH + Oxalosuccinate  (cytosol)
   Genes: NC_011144_1_1098777_1097584

9. Isocitrate:NADP+ oxidoreductase (rxn15279_c0), EC 1.1.1.42
   NADP + D-erythro-Isocitric acid <=> H+ + NADPH + Oxalosuccinate  (cytosol)
   Genes: NC_011144_1_1098777_1097584

10. isocitrate hydro-lyase (cis-aconitate-forming) (rxn01388_c0), EC 4.2.1.3, 4.2.1.4
   Isocitrate <=> H2O + cis-Aconitate  (cytosol)

11. citrate hydro-lyase (cis-aconitate-forming) (rxn00974_c0), EC 4.2.1.3, 4.2.1.4
   Citrate <=> H2O + cis-Aconitate  (cytosol)

12. isocitrate hydro-lyase (cis-aconitate-forming) (rxn15280_c0), EC 4.2.1.3, 4.2.1.4
   D-threo-Isocitric acid <=> H2O + cis-Aconitate  (cytosol)

13. isocitrate hydro-lyase (cis-aconitate-forming) (rxn15281_c0), EC 4.2.1.3, 4.2.1.4
   D-erythro-Isocitric acid <=> H2O + cis-Aconitate  (cytosol)

14. citrate hydroxymutase (rxn15171_c0), EC 4.2.1.3, 4.2.1.4
   Citrate <=> D-threo-Isocitric acid  (cytosol)

15. Isocitrate:NADP+ oxidoreductase (decarboxylating) (rxn15022_c0), EC 1.1.1.42
   NADP + D-threo-Isocitric acid => CO2 + 2-Oxoglutarate + NADPH  (cytosol)
   Genes: NC_011144_1_1098777_1097584

16. citrate hydroxymutase (rxn15172_c0), EC 4.2.1.3, 4.2.1.4
   Citrate <=> D-erythro-Isocitric acid  (cytosol)

17. Isocitrate:NADP+ oxidoreductase (decarboxylating) (rxn15023_c0), EC 1.1.1.42
   NADP + D-erythro-Isocitric acid => CO2 + 2-Oxoglutarate + NADPH  (cytosol)
   Genes: NC_011144_1_1098777_1097584

18. (S)-malate hydro-lyase (fumarate-forming) (rxn00799_c0), EC 4.2.1.2
   L-Malate <=> H2O + Fumarate  (cytosol)
   Genes: NC_011143_1_83157_81904 or NC_011144_1_864980_863595

19. fumarate reductase (rxn08527_c0), EC 1.3.5.1
   Fumarate + Menaquinol 8 => Succinate + Menaquinone 8  (cytosol)
   Genes: NC_011144_1_209080_210864 or NC_011144_1_210980_211666

20. fumarate reductase complex (i.e. FRD, involved in anaerobic respiration, repressed in aerobic respiration) (rxn09272_c0), EC 1.3.5.1
   Succinate + Ubiquinone-8 => Fumarate + Ubiquinol-8  (cytosol)
   Genes: NC_011144_1_209080_210864 or NC_011144_1_210980_211666

21. fumarate reductase (rxn08528_c0), EC 1.3.5.1
   Fumarate + 2-Demethylmenaquinol 8 => Succinate + 2-Demethylmenaquinone 8  (cytosol)
   Genes: NC_011144_1_209080_210864 or NC_011144_1_210980_211666

22. Succinic dehydrogenase (rxn09417_c0), EC 1.3.5.1
   Succinate + Ubiquinone-6 => Fumarate + Ubiquinol-6  (cytosol)
   Genes: NC_011144_1_209080_210864 or NC_011144_1_210980_211666

23. succinate dehydrogenase (menaquinol 7:0 proton) (rxn13706_c0), EC 1.3.5.1
   Fumarate [cytosol] + mql7 [extracellular space] <=> Succinate [cytosol] + Menaquinone 7 [extracellular space]
   Genes: NC_011144_1_209080_210864 or NC_011144_1_210980_211666

24. succinate dehydrogenase (methylmenaquinol 7: 0proton) (rxn13707_c0), EC 1.3.5.1
   Fumarate [cytosol] + methymenaquinol 7 [extracellular space] => Succinate [cytosol] + methylmenaquinone 7 [extracellular space]
   Genes: NC_011144_1_209080_210864 or NC_011144_1_210980_211666

25. Malate dehydrogenase (menaquinone 8 as acceptor) (rxn08901_c0), EC 1.1.5.4, 1.1.3.3
   L-Malate + Menaquinone 8 => Oxaloacetate + Menaquinol 8  (cytosol)

26. FAD-dependent malate dehydrogenase (rxn08900_c0), EC 1.1.5.4, 1.1.3.3
   L-Malate + Ubiquinone-8 => Oxaloacetate + Ubiquinol-8  (cytosol)

27. MDH4 (rxn10985_c0), EC 1.1.5.4, 1.1.3.3
   L-Malate + Menaquinone6 => Oxaloacetate + Menaquinol6  (cytosol)

Genes: NC_011144_1_1098777_1097584, NC_011143_1_83157_81904, NC_011144_1_864980_863595, NC_011144_1_209080_210864, NC_011144_1_210980_211666